Organism: Homo sapiens
Category: Metabolic

Description
A triglyceride (TG, triacylglycerol, TAG, or triacylglyceride) is an ester derived from glycerol and three fatty acids. Triglycerides are the main constituents of body fat in humans and other animals, as well as vegetable fat. They are also present in the blood to enable the bidirectional transference of adipose fat and blood glucose from the liver, and are a major component of human skin oils. (Wikipedia) De novo biosynthesis of triglycerides is also known as the phosphatidic acid pathway, and it is mainly associated with the liver and adipose tissue. All membrane-localized enzymes are coloured dark green in the image. First, dihydroxyacetone phosphate (or glycerone phosphate) from glycolysis is used by the cytosolic enzyme glycerol-3-phosphate dehydrogenase [NAD(+)] to synthesize sn-glycerol 3-phosphate. Second, the mitochondrial outer membrane enzyme glycerol-3-phosphate acyltransferase esterifies an acyl-group to the sn-1 position of sn-glycerol 3-phosphate to form 1-acyl-sn-glycerol 3-phosphate (lysophosphatidic acid or LPA). The next three steps are localized to the endoplasmic reticulum membrane. The enzyme 1-acyl-sn-glycerol-3-phosphate acyltransferase converts LPA into phosphatidic acid (1,2-diacyl-sn-glycerol 3-phosphate) by esterifying an acyl-group to the sn-2 position of the glycerol backbone. Next, magnesium-dependent phosphatidate phosphatase catalyzes the conversion of phosphatidic acid into diacylglycerol. Last, the enzyme diacylglycerol O-acyltransferase synthesizes triacylglycerol from diacylglycerol and a fatty acyl-CoA.

Proteins
Glycerol-3-phosphate acyltransferase 1, mitochondrial (GPAM, Q9HCL2); Glycerol-3-phosphate dehydrogenase [NAD(+)], cytoplasmic (GPD1, P21695); 1-acyl-sn-glycerol-3-phosphate acyltransferase alpha (AGPAT1, Q99943); Diacylglycerol O-acyltransferase 1 (DGAT1, O75907); Phosphatidate phosphatase LPIN1 (LPIN1, Q14693)

Metabolites
Adrenoyl-CoA; Coenzyme A; DG(18:1(9Z)/20:2(11Z,14Z)/0:0); Dihydroxyacetone phosphate; Eicosadienoyl-CoA; Glycerol 3-phosphate; Hydrogen Ion; LPA(18:1(9Z)/0:0); NAD; NADH; Oleoyl-CoA; PA(18:1(9Z)/20:2(11Z,14Z)); Phosphate; TG(18:1(9Z)/20:2(11Z,14Z)/22:4(7Z,10Z,13Z,16Z)); Water

Reactions
1. NADH + Dihydroxyacetone phosphate + Hydrogen Ion => NAD + Glycerol 3-phosphate; catalysed by Glycerol-3-phosphate dehydrogenase [NAD(+)], cytoplasmic (GPD1)
2. Oleoyl-CoA + Glycerol 3-phosphate => Coenzyme A + LPA(18:1(9Z)/0:0); catalysed by Glycerol-3-phosphate acyltransferase 1, mitochondrial (GPAM)
3. LPA(18:1(9Z)/0:0) + Eicosadienoyl-CoA => Coenzyme A + PA(18:1(9Z)/20:2(11Z,14Z)); catalysed by 1-acyl-sn-glycerol-3-phosphate acyltransferase alpha (AGPAT1)
4. Water + PA(18:1(9Z)/20:2(11Z,14Z)) => DG(18:1(9Z)/20:2(11Z,14Z)/0:0) + Phosphate; catalysed by Phosphatidate phosphatase LPIN1 (LPIN1)
5. DG(18:1(9Z)/20:2(11Z,14Z)/0:0) + Adrenoyl-CoA => Coenzyme A + TG(18:1(9Z)/20:2(11Z,14Z)/22:4(7Z,10Z,13Z,16Z)); catalysed by Diacylglycerol O-acyltransferase 1 (DGAT1)

Linked pathways
Glycolysis via Dihydroxyacetone phosphate

References
PMID 18238778, PMID 21873652, PMID 16214399, PMID 8944226, PMID 24549054, PMID 7772607, PMID 14702039, PMID 17974005

Pathway: De Novo Triacylglycerol Biosynthesis TG(18:1(9Z)/20:2(11Z,14Z)/22:4(7Z,10Z,13Z,16Z)) (SMP0033172, PW034074)